One subsystem of Path2Models BMID000000142798, a genome-scale metabolic model of Enterobacter cloacae subsp. cloacae ENHKU01: 2 reactions and 2 genes.
The model assigns no subsystems; reactions are grouped by the KEGG pathway of their KEGG reaction, so a group may be only a fragment of its pathway. Arrows are two-way because the pipeline did not curate directions.

1. retinol:NAD+ oxidoreductase, EC 1.1.1.1, 1.1.1.105
   H(+) + NADH(2-) + retinal <=> all-trans-retinol + NAD(+)  (intracellular)
   Genes: ECENHK_10740 or ECENHK_11405

2. retinol: NADP+ oxidoreductase, EC 1.1.1.-, 1.1.1.105, 1.1.1.300
   H(+) + retinal + NADPH <=> all-trans-retinol + NADP(+)  (intracellular)
   Genes: ECENHK_10740 or ECENHK_11405

Genes: ECENHK_10740, ECENHK_11405

Subsystem: Retinol metabolism